One subsystem of 2807624.3 (emmamglass/PATHGENN), a genome-scale metabolic model of Staphylococcus sp. SM9054: 12 reactions and 19 genes.
The model file names no subsystems; reactions are grouped by the subsystem or pathway that their identifiers have in BiGG, VMH, KEGG or MetaCyc, so a group may be only a fragment of its pathway.
Gene identifiers with a prefix, such as ebw:BWG_0239, appear to be sequence matches in KEGG and can belong to other species.

1. 2-oxopent-4-enoate hydratase, EC 4.2.1.80
   Oxopent-4-enoate + H2O <=> 4-Hydroxy-2-oxovalerate  (cytosol)
   Genes: ebw:BWG_0239

2. 2-phenylacetamide amidohydrolase, EC 3.5.1.4
   2-Phenylacetamide + H2O + H+ <=> PACT + NH3  (cytosol)
   Genes: vei:Veis_0353 or lagg:B0E33_10030

3. Phenylacetate-Coa Ligase, EC 6.2.1.30
   ATP + CoA + PACT => Phenylacetyl-CoA + PPi + AMP + 2 H+  (cytosol)
   Genes: dba:Dbac_1405 or dalk:DSCA_28400

4. phenylacetyl-CoA:quinone oxidoreductase, EC 1.17.5.1
   2 Chinone + H2O + Phenylacetyl-CoA <=> Phenylglyoxylyl-CoA + 2 Quinol  (cytosol)
   Genes: azi:AzCIB_2846

5. phenylglyoxylyl-CoA hydrolase, EC 3.1.2.25
   H2O + Phenylglyoxylyl-CoA => Benzoylformate + CoA + H+  (cytosol)
   Genes: azi:AzCIB_2846

6. N-Benzoylglycine amidohydrolase, EC 3.5.1.32
   Hippurate + H2O <=> Glycine + Benzoate  (cytosol)
   Genes: bapi:BBC0122_000760 or ccup:BKK81_02780 or aak:AA2016_6286 or ngg:RG540_CH38170

7. Acetaldehyde Dehydrogenase (Acetylating), EC 1.2.1.10
   NAD + CoA + Acetaldehyde <=> NADH + Acetyl-CoA + H+  (cytosol)
   Genes: sau:SA0143

8. Succinyl-CoA:acetyl-CoA C-acyltransferase, EC 2.3.1.-, 2.3.1.16, 2.3.1.174
   Acetyl-CoA + Succinyl-CoA <=> 3-Oxoadipyl-CoA + CoA  (cytosol)
   Genes: sau:SA0223

9. Caffeoyl-CoA O-methyltransferase, EC 2.1.1.104
   Caffeoyl-CoA + S-Adenosyl-L-methionine <=> Feruloyl-CoA + S-Adenosyl-homocysteine + H+  (cytosol)
   Genes: bce:BC4378

10. 2,3-Dehydroadipyl-Coa Hydratase, EC 4.2.1.17
   (3S)-3-Hydroxyadipyl-CoA <=> 5-Carboxy-2-pentenoyl-CoA + H2O  (cytosol)
   Genes: dex:HWD60_13890

11. Phenylalanine Transaminase, EC 2.6.1.1, 2.6.1.5, 2.6.1.57
   Phenylpyruvate + L-Glutamate <=> L-Phenylalanine + 2-Oxoglutarate  (cytosol)
   Genes: mdv:C5Q96_00430 or tphg:FUT81_09625 or sac:SACOL2701 or sau:SA0679

12. D-Phenylalanine:2-oxoglutarate aminotransferase, EC 2.6.1.21
   D-Phenylalanine + 2-Oxoglutarate <=> Phenylpyruvate + D-Glutamate  (cytosol)
   Genes: sac:SACOL1800

Subsystem: Phenylalanine metabolism